YT_bin_37_pep (JianfengLiu1/Biohydrogen_GEMs_iMeta): Oxidative Phosphorylation
Organism: an organism or community that the file does not name
8 reactions and 5 genes.
The model file names no subsystems; reactions are grouped by the subsystem or pathway that their identifiers have in BiGG, VMH, KEGG or MetaCyc, so a group may be only a fragment of its pathway.

reaction | equation | compartment | EC | gene rule | PMID
Calcium transport via ABC system | ATP [cytosol] + Calcium [extracellular space] + H2O [cytosol] -> ADP [cytosol] + Calcium [cytosol] + H+ [cytosol] + Phosphate [cytosol] | several | 3.6.3.8 | - | -
NAD transhydrogenase | NAD+ + NADPH -> NADH + NADP+ | cytosol | 1.6.1.1, 1.6.1.2, 1.6.1.3 | YT_bin_37_GM000041 | -
Polyphosphate kinase | ATP + Phosphate -> ADP + Diphosphate | cytosol | - | YT_bin_37_GM001391 | -
Polyphosphate kinase | ATP + Diphosphate -> ADP + Inorganic triphosphate | cytosol | - | YT_bin_37_GM001391 | -
NAD(P) transhydrogenase (periplasm) | 2 H+ [periplasm] + NADH [cytosol] + NADP+ [cytosol] -> 2 H+ [cytosol] + NAD+ [cytosol] + NADPH [cytosol] | several | 1.6.1.1 | YT_bin_37_GM000041 | -
Thioredoxin reductase (NADPH) | H+ + NADPH + Oxidized thioredoxin -> NADP+ + Reduced thioredoxin | cytosol | 1.6.4.5, 1.8.1.9 | YT_bin_37_GM000275 or YT_bin_37_GM000858 or YT_bin_37_GM001192 | -
Quinol monooxygenase (menaquinol 8) | Menaquinol 8 + 2 O2 -> 2 H+ + Menaquinone 8 + 2 Superoxide anion | cytosol | - | - | -
NADH dehydrogenase (menaquinone-8 & 3 protons) (periplasm) | 4 H+ [cytosol] + Menaquinone 8 [cytosol] + NADH [cytosol] -> 3 H+ [periplasm] + Menaquinol 8 [cytosol] + NAD+ [cytosol] | several | 1.6.5.3 | - | -

Genes: YT_bin_37_GM000041, YT_bin_37_GM001391, YT_bin_37_GM000275, YT_bin_37_GM000858, YT_bin_37_GM001192